De Novo Triacylglycerol Biosynthesis TG(22:0/22:2(13Z,16Z)/24:0) (SMP0019875, PW020750)

Organism: Homo sapiens
Category: Metabolic

Summary:
A triglyceride (TG, triacylglycerol, TAG, or triacylglyceride) is an ester derived from glycerol and three fatty acids. Triglycerides are the main constituents of body fat in humans and other animals, as well as vegetable fat. They are also present in the blood to enable the bidirectional transference of adipose fat and blood glucose from the liver, and are a major component of human skin oils. (Wikipedia) De novo biosynthesis of triglycerides is also known as the phosphatidic acid pathway, and it is mainly associated with the liver and adipose tissue. All membrane-localized enzymes are coloured dark green in the image. First, dihydroxyacetone phosphate (or glycerone phosphate) from glycolysis is used by the cytosolic enzyme glycerol-3-phosphate dehydrogenase [NAD(+)] to synthesize sn-glycerol 3-phosphate. Second, the mitochondrial outer membrane enzyme glycerol-3-phosphate acyltransferase esterifies an acyl-group to the sn-1 position of sn-glycerol 3-phosphate to form 1-acyl-sn-glycerol 3-phosphate (lysophosphatidic acid or LPA). The next three steps are localized to the endoplasmic reticulum membrane. The enzyme 1-acyl-sn-glycerol-3-phosphate acyltransferase converts LPA into phosphatidic acid (1,2-diacyl-sn-glycerol 3-phosphate) by esterifying an acyl-group to the sn-2 position of the glycerol backbone. Next, magnesium-dependent phosphatidate phosphatase catalyzes the conversion of phosphatidic acid into diacylglycerol. Last, the enzyme diacylglycerol O-acyltransferase synthesizes triacylglycerol from diacylglycerol and a fatty acyl-CoA.

Proteins:
Glycerol-3-phosphate acyltransferase 1, mitochondrial (GPAM, Q9HCL2); Glycerol-3-phosphate dehydrogenase [NAD(+)], cytoplasmic (GPD1, P21695); 1-acyl-sn-glycerol-3-phosphate acyltransferase alpha (AGPAT1, Q99943); Diacylglycerol O-acyltransferase 1 (DGAT1, O75907); Phosphatidate phosphatase LPIN1 (LPIN1, Q14693)

Metabolites:
Coenzyme A; DG(22:0/22:2(13Z,16Z)/0:0); Dihydroxyacetone phosphate; Docosadienoyl-CoA; Docosanoyl-CoA; Glycerol 3-phosphate; Hydrogen Ion; LPA(22:0/0:0); NAD; NADH; PA(22:0/22:2(13Z,16Z)); Phosphate; TG(22:0/22:2(13Z,16Z)/24:0); Tetracosanoyl-CoA; Water

Reactions:
1. NADH + Dihydroxyacetone phosphate + Hydrogen Ion => NAD + Glycerol 3-phosphate; catalyst: Glycerol-3-phosphate dehydrogenase [NAD(+)], cytoplasmic (GPD1)
2. Docosanoyl-CoA + Glycerol 3-phosphate => Coenzyme A + LPA(22:0/0:0); catalyst: Glycerol-3-phosphate acyltransferase 1, mitochondrial (GPAM)
3. Docosadienoyl-CoA + LPA(22:0/0:0) => Coenzyme A + PA(22:0/22:2(13Z,16Z)); catalyst: 1-acyl-sn-glycerol-3-phosphate acyltransferase alpha (AGPAT1)
4. PA(22:0/22:2(13Z,16Z)) + Water => DG(22:0/22:2(13Z,16Z)/0:0) + Phosphate; catalyst: Phosphatidate phosphatase LPIN1 (LPIN1)
5. Tetracosanoyl-CoA + DG(22:0/22:2(13Z,16Z)/0:0) => Coenzyme A + TG(22:0/22:2(13Z,16Z)/24:0); catalyst: Diacylglycerol O-acyltransferase 1 (DGAT1)

Linked pathways:
Glycolysis via Dihydroxyacetone phosphate

References:
PMID 18238778, PMID 21873652, PMID 16214399, PMID 8944226, PMID 24549054, PMID 7772607, PMID 14702039, PMID 17974005